metacyc_16_0_correct_with_REVERSE (sthiele/pyasp): m-xylene degradation (anaerobic)
Organism: an organism or community that the file does not name
4 reactions.
The model file names no subsystems; reactions are grouped by the subsystem or pathway that their identifiers have in BiGG, VMH, KEGG or MetaCyc, so a group may be only a fragment of its pathway.

- m-xylene: C8H10 + fumarate: C4H2O4 -> (3-methylbenzyl)succinate: C12H12O4 in the CCO-CYTOSOL. RXN-942, no gene assigned.
- (3-methylbenzyl)succinate: C12H12O4 + succinyl-CoA: C25H35N7O19P3S -> (3-methylbenzyl)succinyl-CoA: C33H43N7O19P3S + succinate: C4H4O4 in the CCO-CYTOSOL. RXN-943, no gene assigned.
- (3-methylbenzyl)succinyl-CoA: C33H43N7O19P3S + an oxidized electron acceptor: -> (3-methylphenyl)itaconyl-CoA: C33H41N7O19P3S + a reduced electron acceptor: in the CCO-CYTOSOL. RXN-944, no gene assigned.
- H2O: H2O + (3-methylphenyl)itaconyl-CoA: C33H41N7O19P3S + an oxidized electron acceptor: + coenzyme A: C21H32N7O16P3S -> 3-methylbenzoyl-CoA: C29H38N7O17P3S + a reduced electron acceptor: + succinyl-CoA: C25H35N7O19P3S in the CCO-CYTOSOL. RXN-945, no gene assigned.